Polycyclic aromatic hydrocarbon degradation in Anaeromyxobacter dehalogenans (strain 2CP-C)
Subsystem of Path2Models BMID000000141578, a genome-scale metabolic model of Anaeromyxobacter dehalogenans (strain 2CP-C). It holds 3 reactions and 1 gene.
The model assigns no subsystems; reactions are grouped by the KEGG pathway of their KEGG reaction, so a group may be only a fragment of its pathway. Arrows are two-way because the pipeline did not curate directions.

- 1-phenanthrol + CH3-R ⇌ L-argininium(1+) + 1-methoxyphenanthrene in the intracellular. R05657 (EC 2.1.1.-), encoded by Adeh_3725.
- CH3-R + 1-Hydroxy-6-methoxypyrene ⇌ 1,6-Dimethoxypyrene + L-argininium(1+) in the intracellular. R09180 (EC 2.1.1.-), encoded by Adeh_3725.
- H(+) + S-adenosyl-L-homocysteine + 1-Methoxypyrene ⇌ S-adenosyl-L-methionine + 1-Hydroxypyrene in the intracellular. R09177 (EC 2.1.1.-), encoded by Adeh_3725.